# Cardiolipin Biosynthesis CL(13:0/13:0/a-15:0/i-16:0) (SMP0665785)

Organism: Rattus norvegicus
Category: Metabolite Pathway / Metabolic
Propagated by homology from SMP0225283

## Description
Cardiolipin (CL) is an important component of the inner mitochondrial membrane where it constitutes about 20% of the total lipid composition. It is essential for the optimal function of numerous enzymes that are involved in mitochondrial energy metabolism (Wikipedia). Cardiolipin biosynthesis occurs mainly in the mitochondria, but there also exists an alternative synthesis route for CDP-diacylglycerol that takes place in the endoplasmic reticulum. This second route may supplement this pathway. All membrane-localized enzymes are coloured dark green in the image. First, dihydroxyacetone phosphate (or glycerone phosphate) from glycolysis is used by the cytosolic enzyme glycerol-3-phosphate dehydrogenase [NAD(+)] to synthesize sn-glycerol 3-phosphate. Second, the mitochondrial outer membrane enzyme glycerol-3-phosphate acyltransferase esterifies an acyl-group to the sn-1 position of sn-glycerol 3-phosphate to form 1-acyl-sn-glycerol 3-phosphate (lysophosphatidic acid or LPA). Third, the enzyme 1-acyl-sn-glycerol-3-phosphate acyltransferase converts LPA into phosphatidic acid (PA or 1,2-diacyl-sn-glycerol 3-phosphate) by esterifying an acyl-group to the sn-2 position of the glycerol backbone. PA is then transferred to the inner mitochondrial membrane to continue cardiolipin synthesis. Fourth, magnesium-dependent phosphatidate cytidylyltransferase catalyzes the conversion of PA into CDP-diacylglycerol. Fifth, CDP-diacylglycerol--glycerol-3-phosphate 3-phosphatidyltransferase synthesizes phosphatidylglycerophosphate (PGP). Sixth, phosphatidylglycerophosphatase and protein-tyrosine phosphatase dephosphorylates PGP to form phosphatidylglycerol (PG). Last, cardiolipin synthase catalyzes the synthesis of cardiolipin by transferring a phosphatidyl group from a second CDP-diacylglycerol to PG. It requires a divalent metal cation cofactor.

## References
PMID 15057822, PMID 22673903, PMID 15489334, PMID 15632090